One subsystem of EMBL GEMs Lactobacillus reuteri DSM 20016, a genome-scale metabolic model of Lactobacillus reuteri DSM 20016: 9 reactions and 6 genes.
The model file names no subsystems; reactions are grouped by the subsystem or pathway that their identifiers have in BiGG, VMH, KEGG or MetaCyc, so a group may be only a fragment of its pathway.

1. Glucose 6-phosphate dehydrogenase, EC 1.1.1.49
   D-Glucose 6-phosphate + NADP+ ⇌ 6-phospho-D-glucono-1,5-lactone + H+ + NADPH  (cytosol)
   Genes: WP_011953580.1

2. 6-phosphogluconolactonase, EC 3.1.1.31
   6-phospho-D-glucono-1,5-lactone + H2O → 6-Phospho-D-gluconate + H+  (cytosol)
   Genes: WP_003668337.1

3. Phosphogluconate dehydrogenase, EC 1.1.1.44
   6-Phospho-D-gluconate + NADP+ → CO2 + NADPH + D-Ribulose 5-phosphate  (cytosol)
   Genes: WP_011953581.1

4. Ribulose 5-phosphate 3-epimerase, EC 5.1.3.1
   D-Ribulose 5-phosphate ⇌ D-Xylulose 5-phosphate  (cytosol)
   Genes: WP_003663836.1

5. Transketolase, EC 2.2.1.1
   Alpha-D-Ribose 5-phosphate + D-Xylulose 5-phosphate ⇌ Glyceraldehyde 3-phosphate + Sedoheptulose 7-phosphate  (cytosol)

6. Transaldolase, EC 2.2.1.2
   Glyceraldehyde 3-phosphate + Sedoheptulose 7-phosphate ⇌ D-Erythrose 4-phosphate + D-Fructose 6-phosphate  (cytosol)

7. Transketolase, EC 2.2.1.1
   D-Erythrose 4-phosphate + D-Xylulose 5-phosphate ⇌ D-Fructose 6-phosphate + Glyceraldehyde 3-phosphate  (cytosol)

8. Ribose-5-phosphate isomerase, EC 5.3.1.6
   Alpha-D-Ribose 5-phosphate ⇌ D-Ribulose 5-phosphate  (cytosol)
   Genes: WP_003666281.1

9. Glucose 6 phosphate isomerase, EC 5.3.1.9
   D-Glucose 6-phosphate ⇌ Beta D glucose 6 phosphate  (cytosol)
   Genes: WP_003667509.1

Genes: WP_011953580.1, WP_003667509.1, WP_011953581.1, WP_003668337.1, WP_003663836.1, WP_003666281.1

Subsystem: Pentose phosphate pathway